One subsystem of GCF_041226065.1 (pascalaldo/bigg_models_data), a genome-scale metabolic model of an organism or community that the file does not name: 7 reactions and 4 genes.
The model file names no subsystems; reactions are grouped by the subsystem or pathway that their identifiers have in BiGG, VMH, KEGG or MetaCyc, so a group may be only a fragment of its pathway.

reaction | equation | compartment | EC | gene rule | PMID
Acetyl CoA C acyltransferase  decanoyl CoA | Acetyl-CoA + Decanoyl CoA <-> 3-Oxododecanoyl-CoA + Coenzyme A | cytosol | 2.3.1.16 | - | -
Acetyl CoA C acyltransferase  dodecanoyl CoA | Acetyl-CoA + Dodecanoyl CoA n C120CoA <-> 3-Oxotetradecanoyl-CoA + Coenzyme A | cytosol | - | - | -
Acyl CoA dehydrogenase  decanoyl CoA | Decanoyl CoA + Nicotinamide adenine dinucleotide <-> Trans-Dec-2-enoyl-CoA + H+ + Nicotinamide adenine dinucleotide - reduced | cytosol | 1.3.99.3 | CLOINNGCF_041226065_06900 | -
Acyl CoA dehydrogenase  dodecanoyl CoA | Dodecanoyl CoA n C120CoA + Nicotinamide adenine dinucleotide <-> H+ + Nicotinamide adenine dinucleotide - reduced + Trans Dodec 2 enoyl CoA | cytosol | - | CLOINNGCF_041226065_06900 | -
3 hydroxyacyl CoA dehydratase  3 hydroxydodecanoyl CoA | (S)-3-Hydroxydodecanoyl-CoA <-> H2O + Trans Dodec 2 enoyl CoA | cytosol | 4.2.1.17, 4.2.1.74 | - | -
Acyl-CoA dehydrogenase (hexadecanoyl-CoA) | Nicotinamide adenine dinucleotide + Palmitoyl-CoA (n-C16:0CoA) <-> H+ + Trans-Hexadec-2-enoyl-CoA + Nicotinamide adenine dinucleotide - reduced | cytosol | - | CLOINNGCF_041226065_06900 | -
B-ketoacyl synthetase (n-C14:0) | Acetyl-CoA + 17 H+ + 6 Malonyl CoA + 12 Nicotinamide adenine dinucleotide phosphate - reduced -> 6 CO2 + 7 Coenzyme A + 5 H2O + 12 Nicotinamide adenine dinucleotide phosphate + Tetradecanoate (n-C14:0) | cytosol | 2.3.1.41 | CLOINNGCF_041226065_15395 and CLOINNGCF_041226065_15400 and CLOINNGCF_041226065_15405 | -

Subsystem: Lipids